Lreu_ra_me (Lactobacillus_reuteri_MM41A_GEM): genome-scale metabolic model of Limosilactobacillus reuteri

The model has 626 reactions, 846 metabolites and 539 genes. Metabolites by compartment: unknownCompartment1 846.

Subsystems (reactions, genes):
- Reactions with no subsystem: 220, 203
- tRNA charging: 20, 22
- heterolactic fermentation: 16, 26
- cob(II)yrinate a,c-diamide biosynthesis I (early cobalt insertion): 14, 12
- Bifidobacterium shunt: 12, 18
- glycolysis III (from glucose): 9, 13
- type I lipoteichoic acid biosynthesis (S. aureus): 9, 10
- flavin biosynthesis I (bacteria and plants): 8, 6
- gluconeogenesis III: 8, 11
- glycolysis I (from glucose 6-phosphate): 8, 11
- UDP-N-acetylmuramoyl-pentapeptide biosynthesis II (lysine-containing): 8, 9
- palmitate biosynthesis II (bacteria and plants): 8, 3
- Entner-Doudoroff pathway I: 7, 8
- glycolysis II (from fructose 6-phosphate): 7, 10
- superpathway of glucose and xylose degradation: 6, 12
- flavin biosynthesis III (fungi): 6, 5
- folate transformations II: 6, 4
- UDP-N-acetylmuramoyl-pentapeptide biosynthesis I (meso-diaminopimelate containing): 6, 7
- formaldehyde assimilation III (dihydroxyacetone cycle): 6, 8
- gluconeogenesis I: 6, 8
- glycolysis IV (plant cytosol): 6, 8
- mixed acid fermentation: 6, 9
- gluconeogenesis II (Methanobacterium thermoautotrophicum): 6, 8
- UMP biosynthesis III: 6, 9
- L-lysine biosynthesis I: 6, 6
- UDP-N-acetyl-D-glucosamine biosynthesis I: 5, 4
- isoprene biosynthesis II (engineered): 5, 5
- mevalonate pathway I: 5, 5
- inosine-5'-phosphate biosynthesis I: 5, 4
- inosine-5'-phosphate biosynthesis II: 5, 4
- tetrapyrrole biosynthesis I (from glutamate): 5, 5
- purine nucleobases degradation II (anaerobic): 5, 6
- CDP-diacylglycerol biosynthesis III: 5, 5
- glycerol degradation to butanol: 5, 7
- Calvin-Benson-Bassham cycle: 5, 7
- glycolysis V (Pyrococcus): 5, 7
- pyrimidine deoxyribonucleotides de novo biosynthesis I: 5, 4
- superpathway of pyrimidine deoxyribonucleotides de novo biosynthesis (E. coli): 5, 4
- pyrimidine deoxyribonucleotides biosynthesis from CTP: 5, 5
- UMP biosynthesis I: 5, 8
- UMP biosynthesis II: 5, 8
- L-lysine biosynthesis II: 5, 5
- L-lysine biosynthesis III: 5, 5
- L-lysine biosynthesis VI: 5, 5
- anhydromuropeptides recycling I: 5, 5
- thiamine salvage IV (yeast): 5, 5
- UDP-N-acetyl-D-glucosamine biosynthesis II: 4, 5
- mevalonate pathway II (archaea): 4, 4
- mevalonate pathway III (archaea): 4, 4
- purine ribonucleosides degradation: 4, 3
- inosine-5'-phosphate biosynthesis III: 4, 4
- guanosine ribonucleotides de novo biosynthesis: 4, 5
- toxoflavin biosynthesis: 4, 3
- purine deoxyribonucleosides salvage: 4, 5
- 5-aminoimidazole ribonucleotide biosynthesis I: 4, 4
- N10-formyl-tetrahydrofolate biosynthesis: 4, 3
- folate transformations I: 4, 3
- formaldehyde assimilation I (serine pathway): 4, 5
- L-citrulline biosynthesis: 4, 5
- ppGpp biosynthesis: 4, 3
- UDP-N-acetyl-D-galactosamine biosynthesis II: 4, 5
- 1,3-propanediol biosynthesis (engineered): 4, 5
- sucrose biosynthesis II: 4, 5
- stachyose degradation: 4, 4
- sucrose degradation II (sucrose synthase): 4, 5
- sucrose biosynthesis I (from photosynthesis): 4, 4
- nucleoside and nucleotide degradation (archaea): 4, 3
- D-galactose degradation I (Leloir pathway): 4, 4
- D-galactose degradation V (Leloir pathway): 4, 4
- flavin biosynthesis II (archaea): 4, 4
- thiazole biosynthesis II (aerobic bacteria): 4, 4
- pyrimidine deoxyribonucleosides salvage: 4, 4
- pyrimidine deoxyribonucleotides de novo biosynthesis III: 4, 3
- pyrimidine deoxyribonucleotide phosphorylation: 4, 4
- pyrimidine deoxyribonucleotides de novo biosynthesis IV: 4, 4
- superpathway of fermentation (Chlamydomonas reinhardtii): 4, 7
- siroheme biosynthesis: 4, 1
- coenzyme A biosynthesis I (prokaryotic): 4, 3
- UDP-N-acetylmuramoyl-pentapeptide biosynthesis III (meso-diaminopimelate containing): 4, 5
- L-cysteine biosynthesis VI (from L-methionine): 4, 4
- L-arginine biosynthesis I (via L-ornithine): 4, 7
- L-arginine biosynthesis II (acetyl cycle): 4, 7
- L-arginine biosynthesis IV (archaebacteria): 4, 7
- poly(glycerol phosphate) wall teichoic acid biosynthesis: 4, 5
- poly(ribitol phosphate) wall teichoic acid biosynthesis I (B. subtilis): 4, 5
- (S)-propane-1,2-diol degradation: 4, 6
- (5Z)-dodecenoate biosynthesis I: 4, 4
- 1-butanol autotrophic biosynthesis (engineered): 4, 5
- Rubisco shunt: 4, 4
- thiamine formation from pyrithiamine and oxythiamine (yeast): 4, 4
- pyruvate fermentation to butanol I: 3, 3
- pyruvate fermentation to butanol II (engineered): 3, 3
- all-trans-farnesol biosynthesis: 3, 2
- bisabolene biosynthesis (engineered): 3, 2
- methylerythritol phosphate pathway I: 3, 3
- methylerythritol phosphate pathway II: 3, 3
- trans, trans-farnesyl diphosphate biosynthesis: 3, 2
- adenosine nucleotides degradation I: 3, 2
- adenine and adenosine salvage III: 3, 3
- pyruvate fermentation to hexanol (engineered): 3, 3
- stellatic acid biosynthesis: 3, 1
- 5-aminoimidazole ribonucleotide biosynthesis II: 3, 3
- superpathway of 5-aminoimidazole ribonucleotide biosynthesis: 3, 3
- CDP-diacylglycerol biosynthesis II: 3, 3
- L-proline biosynthesis I: 3, 4
- L-proline biosynthesis III: 3, 4
- sucrose degradation III (sucrose invertase): 3, 5
- formaldehyde oxidation I: 3, 3
- pentose phosphate pathway (oxidative branch) I: 3, 3
- Entner-Doudoroff pathway II (non-phosphorylative): 3, 3
- sucrose degradation IV (sucrose phosphorylase): 3, 4
- formate assimilation into 5,10-methylenetetrahydrofolate: 3, 2
- reductive acetyl coenzyme A pathway I (homoacetogenic bacteria): 3, 2
- formaldehyde assimilation II (assimilatory RuMP Cycle): 3, 3
- molybdenum cofactor biosynthesis: 3, 3
- tRNA-uridine 2-thiolation (bacteria): 3, 4
- thiazole biosynthesis I (facultative anaerobic bacteria): 3, 4
- pyrimidine deoxyribonucleotides de novo biosynthesis II: 3, 4
- factor 430 biosynthesis: 3, 1
- coenzyme A biosynthesis II (eukaryotic): 3, 3
- purine deoxyribonucleosides degradation I: 3, 1
- homocysteine and cysteine interconversion: 3, 3
- UTP and CTP de novo biosynthesis: 3, 4
- adenosylcobinamide-GDP biosynthesis from cobyrinate a,c-diamide: 3, 3
- L-arginine biosynthesis III (via N-acetyl-L-citrulline): 3, 6
- urea cycle: 3, 3
- L-proline biosynthesis II (from arginine): 3, 4
- adenosine ribonucleotides de novo biosynthesis: 3, 3
- acetylene degradation: 3, 5
- ethanolamine utilization: 3, 5
- L-lysine fermentation to acetate and butanoate: 3, 6
- pyruvate fermentation to acetate II: 3, 6
- 2-oxoisovalerate decarboxylation to isobutanoyl-CoA: 3, 3
- lipoate salvage II: 3, 3
- poly(ribitol phosphate) wall teichoic acid biosynthesis II (S. aureus): 3, 4
- type IV lipoteichoic acid biosynthesis (S. pneumoniae): 3, 3
- oleate biosynthesis IV (anaerobic): 3, 1
- (5Z)-dodecenoate biosynthesis II: 3, 4
- nicotine degradation II (pyrrolidine pathway): 3, 12
- peptidoglycan biosynthesis II (staphylococci): 3, 5
- photosynthetic 3-hydroxybutanoate biosynthesis (engineered): 3, 4
- NAD de novo biosynthesis I (from aspartate): 3, 2
- CMP-legionaminate biosynthesis I: 2, 2
- UDP-N-acetyl-D-galactosamine biosynthesis III: 2, 2
- mono-trans, poly-cis decaprenyl phosphate biosynthesis: 2, 2
- ketogenesis: 2, 3
- L-methionine biosynthesis I: 2, 2
- 1,2-propanediol biosynthesis from lactate (engineered): 2, 1
- tetrahydrofolate biosynthesis: 2, 2
- 6-hydroxymethyl-dihydropterin diphosphate biosynthesis I: 2, 2
- 6-hydroxymethyl-dihydropterin diphosphate biosynthesis III (Chlamydia): 2, 2
- 6-hydroxymethyl-dihydropterin diphosphate biosynthesis IV (Plasmodium): 2, 2
- guanine and guanosine salvage: 2, 3
- S-methyl-5-thio-alpha-D-ribose 1-phosphate degradation I: 2, 4
- tRNA-uridine 2-thiolation (yeast mitochondria): 2, 3
- folate polyglutamylation: 2, 2
- CDP-diacylglycerol biosynthesis I: 2, 2
- glucosylglycerol biosynthesis: 2, 2
- L-Ndelta-acetylornithine biosynthesis: 2, 2
- L-ornithine biosynthesis II: 2, 2
- GDP-glucose biosynthesis: 2, 3
- glucose and glucose-1-phosphate degradation: 2, 3
- glycogen degradation I: 2, 3
- trehalose degradation I (low osmolarity): 2, 3
- trehalose degradation IV: 2, 3
- trehalose degradation V: 2, 3
- UDP-alpha-D-glucose biosynthesis I: 2, 2
- superpathway of glycolysis and the Entner-Doudoroff pathway: 2, 2
- ribose phosphorylation: 2, 3
- tetrahydrofolate salvage from 5,10-methenyltetrahydrofolate: 2, 2
- mycolyl-arabinogalactan-peptidoglycan complex biosynthesis: 2, 2
- superpathway of UDP-glucose-derived O-antigen building blocks biosynthesis: 2, 2
- D-galactose detoxification: 2, 2
- 4-aminobutanoate degradation I: 2, 2
- GABA shunt: 2, 2
- L-glutamate degradation IV: 2, 2
- nicotine degradation I (pyridine pathway): 2, 2
- anaerobic energy metabolism (invertebrates, mitochondrial): 2, 3
- incomplete reductive TCA cycle: 2, 2
- methyl phomopsenoate biosynthesis: 2, 1
- methylglyoxal degradation III: 2, 2
- flavin biosynthesis IV (mammalian): 2, 1
- pyrimidine ribonucleosides salvage III: 2, 4
- oxalate degradation II: 2, 2
- 2'-deoxy-alpha-D-ribose 1-phosphate degradation: 2, 3
- purine deoxyribonucleosides degradation II: 2, 1
- pyrimidine ribonucleosides salvage I: 2, 1
- adenosylcobinamide-GDP salvage from cobinamide I: 2, 1
- adenosylcobinamideGDP salvage from cobinamide II: 2, 2
- superpathway of adenosylcobalamin salvage from cobinamide I: 2, 1
- superpathway of adenosylcobalamin salvage from cobinamide II: 2, 2
- L-citrulline degradation: 2, 2
- CMP phosphorylation: 2, 3
- cardiolipin biosynthesis I: 2, 3
- maltose degradation: 2, 2
- 3-dehydroquinate biosynthesis II (archaea): 2, 2
- L-homoserine biosynthesis: 2, 2
- L-methionine biosynthesis IV (archaea): 2, 2
- ectoine biosynthesis: 2, 2
- grixazone biosynthesis: 2, 2
- norspermidine biosynthesis: 2, 2
- spermidine biosynthesis II: 2, 2
- nitric oxide biosynthesis II (mammals): 2, 2
- L-arabinose degradation I: 2, 2
- aminopropanol phosphate biosynthesis II: 2, 2
- anaerobic energy metabolism (invertebrates, cytosol): 2, 2
- S-adenosyl-L-methionine cycle I: 2, 2
- autoinducer AI-2 biosynthesis I: 2, 2
- autoinducer AI-2 biosynthesis II (Vibrio): 2, 2
- 3-hydroxypropanoate/4-hydroxybutanate cycle: 2, 4
- pyruvate fermentation to (R)-acetoin II: 2, 2
- pyruvate fermentation to (S)-acetoin: 2, 2
- acetate and ATP formation from acetyl-CoA I: 2, 4
- gallate degradation III (anaerobic): 2, 4
- methanogenesis from acetate: 2, 4
- purine nucleobases degradation I (anaerobic): 2, 3
- pyruvate fermentation to acetate IV: 2, 4
- nicotine degradation IV: 2, 12
- 8-amino-7-oxononanoate biosynthesis I: 2, 1
- pyruvate decarboxylation to acetyl CoA: 2, 3
- fatty acid biosynthesis initiation I: 2, 3
- thiamine diphosphate biosynthesis III (Staphylococcus): 2, 2
- cob(II)yrinate a,c-diamide biosynthesis II (late cobalt incorporation): 2, 1
- lipoate salvage I: 2, 1
- palmitoleate biosynthesis I (from (5Z)-dodec-5-enoate): 2, 1
- Entner-Doudoroff pathway III (semi-phosphorylative): 2, 2
- glutaminyl-tRNAgln biosynthesis via transamidation: 2, 3
- trans-zeatin biosynthesis: 2, 1
- NADH to cytochrome bd oxidase electron transfer II: 2, 3
- nitrate reduction VIIIb (dissimilatory): 2, 3
- peptidoglycan cross-bridge biosynthesis II (E. faecium): 2, 2
- protein N-glycosylation processing phase (plants and animals): 2, 1
- protein N-glycosylation processing phase (yeast): 2, 1
- poly(3-O-beta-D-glucopyranosyl-N-acetylgalactosamine 1-phosphate) wall teichoic acid biosynthesis: 2, 3
- pentose phosphate pathway (non-oxidative branch): 2, 2
- pyrimidine deoxyribonucleosides degradation: 2, 1
- 4-amino-2-methyl-5-diphosphomethylpyrimidine biosynthesis (yeast): 2, 3
- hydroxymethylpyrimidine salvage: 2, 2
- thiamine salvage II: 2, 2
- thiamine diphosphate biosynthesis IV (eukaryotes): 2, 2
- tetrapyrrole biosynthesis II (from glycine): 2, 2
- chitin biosynthesis: 2, 2
- starch biosynthesis: 2, 2
- 2-carboxy-1,4-naphthoquinol biosynthesis: 2, 2
- NAD biosynthesis from 2-amino-3-carboxymuconate semialdehyde: 2, 2
- NAD salvage pathway I (PNC VI cycle): 2, 2
- NAD salvage pathway II (PNC IV cycle): 2, 2
- NAD salvage pathway V (PNC V cycle): 2, 2
- pyridine nucleotide cycling (plants): 2, 2
- formaldehyde oxidation VII (THF pathway): 2, 1
- hydrogen sulfide biosynthesis II (mammalian): 1, 1
- pyruvate fermentation to lactate: 1, 6
- butanol and isobutanol biosynthesis (engineered): 1, 1
- adenosine nucleotides degradation II: 1, 1
- inosine 5'-phosphate degradation: 1, 1
- L-gulonate degradation: 1, 1
- adenine salvage: 1, 2
- [2Fe-2S] iron-sulfur cluster biosynthesis: 1, 1
- ferrichrome A biosynthesis: 1, 1
- tetrahydromethanopterin biosynthesis: 1, 1
- 6-hydroxymethyl-dihydropterin diphosphate biosynthesis II (Methanocaldococcus): 1, 1
- 6-hydroxymethyl-dihydropterin diphosphate biosynthesis V (Pyrococcus): 1, 1
- guanine and guanosine salvage II: 1, 2
- drosopterin and aurodrosopterin biosynthesis: 1, 1
- erythro-tetrahydrobiopterin biosynthesis I: 1, 1
- erythro-tetrahydrobiopterin biosynthesis II: 1, 1
- preQ0 biosynthesis: 1, 1
- tetrahydromonapterin biosynthesis: 1, 1
- threo-tetrahydrobiopterin biosynthesis: 1, 1
- (3R)-linalool biosynthesis: 1, 1
- (3S)-linalool biosynthesis: 1, 1
- geranyl diphosphate biosynthesis: 1, 1
- ipsdienol biosynthesis: 1, 1
- linalool biosynthesis I: 1, 1
- viridicatumtoxin biosynthesis: 1, 1
- glycine betaine degradation I: 1, 1
- glycine betaine degradation II (mammalian): 1, 1
- glycine biosynthesis I: 1, 1
- photorespiration: 1, 1
- glycerol degradation I: 1, 1
- glycerol degradation II: 1, 1
- glycerol degradation V: 1, 1
- glutathione-peroxide redox reactions: 1, 1
- L-glutamine degradation I: 1, 2
- N-acetylglucosamine degradation I: 1, 1
- chitin degradation I (archaea): 1, 1
- chitin derivatives degradation: 1, 1
- trehalose degradation II (cytosolic): 1, 2
- NAD/NADP-NADH/NADPH cytosolic interconversion (yeast): 1, 1
- 2-O-alpha-mannosyl-D-glycerate degradation: 1, 1
- D-galactarate degradation I: 1, 1
- D-glucarate degradation I: 1, 1
- glycolate and glyoxylate degradation I: 1, 1
- O-antigen building blocks biosynthesis (E. coli): 1, 1
- UDP-alpha-D-galactofuranose biosynthesis: 1, 1
- guanosine nucleotides degradation III: 1, 1
- 4-aminobutanoate degradation II: 1, 1
- 4-aminobutanoate degradation III: 1, 1
- 4-aminobutanoate degradation V: 1, 1
- TCA cycle I (prokaryotic): 1, 1
- TCA cycle II (plants and fungi): 1, 1
- TCA cycle III (animals): 1, 1
- TCA cycle IV (2-oxoglutarate decarboxylase): 1, 1
- TCA cycle V (2-oxoglutarate:ferredoxin oxidoreductase): 1, 1
- TCA cycle VII (acetate-producers): 1, 1
- TCA cycle VIII (helicobacter): 1, 1
- methylaspartate cycle: 1, 1
- partial TCA cycle (obligate autotrophs): 1, 1
- pyruvate fermentation to propanoate I: 1, 1
- reductive TCA cycle I: 1, 1
- reductive TCA cycle II: 1, 1
- superpathway of glyoxylate cycle and fatty acid degradation: 1, 1
- Lipid A-core biosynthesis (E. coli K-12): 1, 1
- D-sorbitol degradation I: 1, 2
- mannitol cycle: 1, 2
- sucrose degradation I (sucrose phosphotransferase): 1, 2
- sucrose degradation VII (sucrose 3-dehydrogenase): 1, 2
- detoxification of reactive carbonyls in chloroplasts: 1, 1
- putrescine degradation II: 1, 2
- brassicicene C biosynthesis: 1, 1
- fusicoccin A biosynthesis: 1, 1
- geranylgeranyl diphosphate biosynthesis: 1, 1
- ophiobolin F biosynthesis: 1, 1
- paspaline biosynthesis: 1, 1
- plaunotol biosynthesis: 1, 1
- guanosine nucleotides degradation I: 1, 1
- L-alanine biosynthesis III: 1, 2
- tRNA-uridine 2-thiolation (cytoplasmic): 1, 2
- tRNA-uridine 2-thiolation (mammalian mitochondria): 1, 2
- tRNA-uridine 2-thiolation (thermophilic bacteria): 1, 2
- pyridoxal 5'-phosphate biosynthesis I: 1, 1
- dTDP-3-acetamido-3,6-dideoxy-alpha-D-glucose biosynthesis: 1, 1
- dTDP-3-acetamido-alpha-D-fucose biosynthesis: 1, 1
- dTDP-4-O-demethyl-beta-L-noviose biosynthesis: 1, 1
- dTDP-6-deoxy-alpha-D-allose biosynthesis: 1, 1
- dTDP-D-beta-fucofuranose biosynthesis: 1, 1
- dTDP-D-desosamine biosynthesis: 1, 1
- dTDP-D-forosamine biosynthesis: 1, 1
- dTDP-D-olivose, dTDP-D-oliose and dTDP-D-mycarose biosynthesis: 1, 1
- dTDP-D-ravidosamine and dTDP-4-acetyl-D-ravidosamine biosynthesis: 1, 1
- dTDP-L-daunosamine biosynthesis: 1, 1
- dTDP-L-megosamine biosynthesis: 1, 1
- dTDP-L-mycarose biosynthesis: 1, 1
- dTDP-L-olivose biosynthesis: 1, 1
- dTDP-L-rhamnose biosynthesis: 1, 1
- dTDP-N-acetylthomosamine biosynthesis: 1, 1
- dTDP-N-acetylviosamine biosynthesis: 1, 1
- dTDP-alpha-D-mycaminose biosynthesis: 1, 1
- dTDP-beta-L-4-epi-vancosamine biosynthesis: 1, 1
- dTDP-beta-L-digitoxose biosynthesis: 1, 1
- L-alanine degradation II (to D-lactate): 1, 2
- vancomycin resistance I: 1, 2
- phosphatidate metabolism, as a signaling molecule: 1, 1
- guanosine deoxyribonucleotides de novo biosynthesis I: 1, 2
- guanosine deoxyribonucleotides de novo biosynthesis II: 1, 2
- 3-chlorotoluene degradation II: 1, 1
- adenosine deoxyribonucleotides de novo biosynthesis: 1, 1
- adenosine deoxyribonucleotides de novo biosynthesis II: 1, 1
- N6-L-threonylcarbamoyladenosine37-modified tRNA biosynthesis: 1, 1
- pyrimidine nucleobases salvage II: 1, 1
- 4-ethylphenol degradation (anaerobic): 1, 1
- bisphenol A degradation: 1, 1
- L-cysteine biosynthesis III (from L-homocysteine): 1, 1
- UTP and CTP dephosphorylation I: 1, 1
- UTP and CTP dephosphorylation II: 1, 1
- bile acids degradation: 1, 1
- glycocholate metabolism (bacteria): 1, 1
- allantoin degradation IV (anaerobic): 1, 1
- guadinomine B biosynthesis: 1, 1
- homofuraneol biosynthesis: 1, 1
- furaneol and mesifurane biosynthesis: 1, 1
- lactose degradation III: 1, 1
- kojibiose degradation: 1, 1
- trehalose degradation III: 1, 1
- salicin biosynthesis: 1, 1
- salicortin biosynthesis: 1, 1
- toluene degradation to benzoate: 1, 1
- L-asparagine degradation I: 1, 1
- L-asparagine degradation III (mammalian): 1, 1
- superpathway of L-aspartate and L-asparagine biosynthesis: 1, 1
- L-asparagine biosynthesis II: 1, 1
- L-arginine degradation V (arginine deiminase pathway): 1, 1
- superpathway of dTDP-glucose-derived O-antigen building blocks biosynthesis: 1, 1
- melibiose degradation: 1, 1
- acetaldehyde biosynthesis I: 1, 1
- chitin degradation to ethanol: 1, 1
- ethanol degradation I: 1, 1
- ethanol degradation II: 1, 1
- pyruvate fermentation to ethanol I: 1, 1
- pyruvate fermentation to ethanol II: 1, 1
- pyruvate fermentation to ethanol III: 1, 1
- L-alanine biosynthesis I: 1, 1
- L-alanine degradation I: 1, 1
- adenine and adenosine salvage I: 1, 1
- adenine and adenosine salvage V: 1, 1
- menaquinol-6 biosynthesis: 1, 1
- adenine and adenosine salvage II: 1, 1
- L-cysteine biosynthesis I: 1, 1
- bacilysin biosynthesis: 1, 1
- (R)- and (S)-3-hydroxybutanoate biosynthesis (engineered): 1, 2
- 2-methylpropene degradation: 1, 2
- L-glutamate degradation V (via hydroxyglutarate): 1, 2
- acetoacetate degradation (to acetyl CoA): 1, 2
- acetyl-CoA fermentation to butanoate II: 1, 2
- crotonate fermentation (to acetate and cyclohexane carboxylate): 1, 2
- ethylmalonyl-CoA pathway: 1, 2
- glutaryl-CoA degradation: 1, 2
- isopropanol biosynthesis (engineered): 1, 2
- ketolysis: 1, 2
- methyl tert-butyl ether degradation: 1, 2
- polyhydroxybutanoate biosynthesis: 1, 2
- pyruvate fermentation to acetone: 1, 2
- pyruvate fermentation to butanoate: 1, 2
- L-valine biosynthesis: 1, 1
- pyruvate fermentation to (R)-acetoin I: 1, 1
- pyruvate fermentation to isobutanol (engineered): 1, 1
- glycine degradation (Stickland reaction): 1, 2
- palmitate biosynthesis I (animals and fungi): 1, 2
- di-trans,poly-cis-undecaprenyl phosphate biosynthesis: 1, 1
- peptidoglycan biosynthesis IV (Enterococcus faecium): 1, 1
- fatty acid biosynthesis initiation II: 1, 1
- superpathway of fatty acid biosynthesis initiation (E. coli): 1, 1
- isopropylamine degradation: 1, 1
- aminopropanol phosphate biosynthesis I: 1, 1
- clavulanate biosynthesis: 1, 1
- fatty acid elongation -- saturated: 1, 1
- androstenedione degradation: 1, 1
- myo-inositol biosynthesis: 1, 1
- 3-hydroxypropanoate cycle: 1, 2
- biotin-carboxyl carrier protein assembly: 1, 2
- candicidin biosynthesis: 1, 2
- glyoxylate assimilation: 1, 2
- thiamine diphosphate biosynthesis II (Bacillus): 1, 1
- acetone degradation III (to propane-1,2-diol): 1, 1
- bacterial bioluminescence: 1, 1
- two-component alkanesulfonate monooxygenase: 1, 1
- 1,4-dimethylbenzene degradation to 4-methylbenzoate: 1, 1
- 1,3-dimethylbenzene degradation to 3-methylbenzoate: 1, 1
- gondoate biosynthesis (anaerobic): 1, 1
- lipoate biosynthesis and incorporation II: 1, 1
- methanofuran biosynthesis: 1, 2
- thioredoxin pathway: 1, 2
- ethylene biosynthesis V (engineered): 1, 1
- cis-vaccenate biosynthesis: 1, 1
- 2-oxoglutarate decarboxylation to succinyl-CoA: 1, 1
- sulfur reduction III: 1, 1
- L-selenocysteine biosynthesis I (bacteria): 1, 1
- L-selenocysteine biosynthesis II (archaea and eukaryotes): 1, 1
- glutathione-mediated detoxification I: 1, 1
- glutathione-mediated detoxification II: 1, 1
- gamma-glutamyl cycle: 1, 1
- glutathione degradation (DUG pathway - yeast): 1, 1
- alpha-diglucosyldiacylglycerol biosynthesis: 1, 1
- cis-zeatin biosynthesis: 1, 1
- L-valine degradation I: 1, 1
- NAD/NADP-NADH/NADPH mitochondrial interconversion (yeast): 1, 1
- NADH to cytochrome bo oxidase electron transfer II: 1, 1
- aerobic respiration II (cytochrome c) (yeast): 1, 1
- queuosine biosynthesis: 1, 1
- L-leucine degradation I: 1, 1
- L-lysine biosynthesis IV: 1, 2
- L-lysine biosynthesis V: 1, 2
- L-lysine degradation II (L-pipecolate pathway): 1, 2
- L-lysine degradation V: 1, 2
- L-lysine degradation XI (mammalian): 1, 2
- galactitol degradation: 1, 1
- pyruvate fermentation to acetate V: 1, 2
- superpathway of glycolysis, pyruvate dehydrogenase, TCA, and glyoxylate bypass: 1, 2
- ATP biosynthesis: 1, 3
- meso-butanediol biosynthesis I: 1, 1
- 5-methoxy-6-methylbenzimidazolyl adenosylcobamide biosynthesis from adenosylcobinamide-GDP: 1, 1
- tabtoxinine-beta-lactam biosynthesis: 1, 1
- methylglyoxal degradation IV: 1, 6
- methylglyoxal degradation V: 1, 6
- nitrate reduction III (dissimilatory): 1, 2
- nitrate reduction IX (dissimilatory): 1, 2
- nitrate reduction VIII (dissimilatory): 1, 2
- homotaurine degradation: 1, 1
- NADH to cytochrome bd oxidase electron transfer I: 1, 2
- pyruvate to cytochrome bd oxidase electron transfer: 1, 2
- succinate to cytochrome bd oxidase electron transfer: 1, 2
- L-isoleucine degradation I: 1, 1
- teichuronic acid biosynthesis (B. subtilis 168): 1, 1
- L-ascorbate degradation I (bacterial, anaerobic): 1, 1
- L-ascorbate degradation II (bacterial, aerobic): 1, 1
- L-lyxose degradation: 1, 1
- pentose phosphate pathway (partial): 1, 1
- 5,6-dimethylbenzimidazole biosynthesis I (aerobic): 1, 1
- roseoflavin biosynthesis: 1, 1
- oleandomycin activation/inactivation: 1, 2
- 4-nitrobenzoate degradation: 1, 1
- D-arabitol degradation: 1, 1
- D-xylose degradation I: 1, 1
- xylitol degradation: 1, 1
- pyrimidine ribonucleosides degradation: 1, 1
- (R)-cysteate degradation: 1, 1
- coenzyme M biosynthesis I: 1, 1
- pyrimidine ribonucleosides salvage II: 1, 3
- pyrimidine nucleobases salvage I: 1, 1
- UDP-alpha-D-galactose biosynthesis: 1, 1
- colanic acid building blocks biosynthesis: 1, 1
- UDP-N-acetyl-alpha-D-mannosaminouronate biosynthesis: 1, 2
- L-homomethionine biosynthesis: 1, 1
- dimethylsulfoniopropanoate biosynthesis III (algae): 1, 1
- ethylene biosynthesis III (microbes): 1, 1
- propane degradation I: 1, 1
- propane degradation II: 1, 1
- sucrose degradation V (sucrose alpha-glucosidase): 1, 3
- Methanobacterium thermoautotrophicum biosynthetic metabolism: 1, 1
- L-arginine degradation VI (arginase 2 pathway): 1, 2
- L-ornithine degradation II (Stickland reaction): 1, 2
- 4-amino-2-methyl-5-diphosphomethylpyrimidine biosynthesis: 1, 2
- hexaprenyl diphosphate biosynthesis: 1, 1
- L-threonine degradation I: 1, 1
- PRPP biosynthesis: 1, 2
- heme b biosynthesis I (aerobic): 1, 1
- heme b biosynthesis II (anaerobic): 1, 1
- superpathway of heme b biosynthesis from uroporphyrinogen-III: 1, 1
- L-threonine degradation II: 1, 1
- L-threonine degradation III (to methylglyoxal): 1, 1
- thiamine salvage III: 1, 1
- procollagen hydroxylation and glycosylation: 1, 1
- glycogen biosynthesis I (from ADP-D-Glucose): 1, 1
- glycogen biosynthesis III (from alpha-maltose 1-phosphate): 1, 1
- glycogen degradation II: 1, 1
- starch degradation III: 1, 1
- starch degradation V: 1, 1
- streptomycin biosynthesis: 1, 1
- phosalacine biosynthesis: 1, 1
- 4-aminobutanoate degradation IV: 1, 1
- N-methylpyrrolidone degradation: 1, 1
- cardiolipin biosynthesis II: 1, 1
- cardiolipin biosynthesis III: 1, 1
- phosphatidylglycerol biosynthesis I (plastidic): 1, 1
- phosphatidylglycerol biosynthesis II (non-plastidic): 1, 1
- sulfoacetaldehyde degradation I: 1, 2
- sulfolactate degradation II: 1, 2
- 1,5-anhydrofructose degradation: 1, 1
- D-sorbitol biosynthesis I: 1, 1
- GDP-mannose biosynthesis: 1, 1
- sucrose biosynthesis III: 1, 1
- phosphopantothenate biosynthesis I: 1, 1
- phosphopantothenate biosynthesis II: 1, 1
- superpathway of coenzyme A biosynthesis III (mammals): 1, 1
- oxalate degradation III: 1, 1
- oxalate degradation VI: 1, 1
- fatty acid beta-oxidation I: 1, 1
- fatty acid beta-oxidation II (peroxisome): 1, 1
- fatty acid beta-oxidation VI (peroxisome): 1, 1
- methyl ketone biosynthesis (engineered): 1, 1
- zwittermicin A biosynthesis: 1, 1
- 2'-deoxymugineic acid phytosiderophore biosynthesis: 1, 1
- L-methionine degradation I (to L-homocysteine): 1, 1
- S-adenosyl-L-methionine biosynthesis: 1, 1
- S-adenosyl-L-methionine cycle II: 1, 1
- ethylene biosynthesis I (plants): 1, 1
- 10,13-epoxy-11-methyl-octadecadienoate biosynthesis: 1, 1
- L-malate degradation I: 1, 1
- peptidoglycan biosynthesis I (meso-diaminopimelate containing): 1, 1
- galactolipid biosynthesis II: 1, 1
- L-methionine salvage from L-homocysteine: 1, 1
- S-methyl-L-methionine cycle: 1, 1
- S-methyl-5'-thioadenosine degradation I: 1, 1
- S-methyl-5'-thioadenosine degradation IV: 1, 1
- L-histidine degradation III: 1, 1
- methanol oxidation to carbon dioxide: 1, 1
- methanol oxidation to formaldehyde II: 1, 1
- L-leucine degradation IV (Stickland reaction): 1, 2